Cell wall biosynthesis in Nevskia ramosa DSM 11499
Subsystem of AGORA 1.03 Nevskia ramosa DSM 11499, a genome-scale metabolic model of Nevskia ramosa DSM 11499. It holds 25 reactions and 24 genes.

1. R07384 (CDPEAS)
   CMP + 2 H+ + Plasmenylethanolamine <=> 1-Alkenyl-2-acylglycerol + CDP-ethanolamine(1-)  (cytosol)
   Genes: g.207204.CDS.1517

2. Ethanolamine ammonia-lyase (ETHAAL), EC 4.3.1.7
   Ethanolamine => acetaldehyde + Ammonium  (cytosol)
   Genes: g.207204.CDS.1463 or g.207204.CDS.1531 or g.207204.CDS.3578

3. Ethanolamine phosphorylase (ETHAP)
   Ethanolamine + phosphate => (2-Aminoethyl)phosphonate + Hydrogen peroxide  (cytosol)
   Genes: g.207204.CDS.3620

4. glucosamine-1-phosphate N-acetyltransferase (G1PACT), EC 2.3.1.157, 2.3.1.4
   Acetyl-CoA + D-Glucosamine 1-phosphate => N-Acetyl-D-glucosamine 1-phosphate + CoA + H+  (cytosol)
   Genes: g.207204.CDS.1056 and g.207204.CDS.1056

5. glutamine synthetase (uaaAgld) (GLNSP1), EC 6.3.1.2
   ATP + Ammonium + Undecaprenyl-diphospho-N-acetylmuramoyl-(N-acetylglucosamine)-L-alanyl-D-glutamyl-L-lysyl-D-alanyl-D-alanine => ADP + H+ + phosphate + Undecaprenyl-diphospho-N-acetylmuramoyl-(N-acetylglucosamine)-L-alanyl-D-glutaminyl-L-lysyl-D-alanyl-D-alanine  (cytosol)
   Genes: g.207204.CDS.1589

6. Hexadecanoyl(palmitoyl)-glycerol-3-phosphate O-acyltransferase (HDG3PACT)
   Glycerol 3-phosphate + fa6coa,Iso-C16:0 CoA Isohexadecanoyl-CoA <=> 1-hexadecanoyl-sn-glycerol 3-phosphate + CoA  (cytosol)
   Genes: (g.207204.CDS.384 or g.207204.CDS.1847) or (g.207204.CDS.3765 and g.207204.CDS.2953)

7. phosphoglucosamine mutase (PGAMT), EC 5.4.2.10
   D-Glucosamine 1-phosphate <=> D-Glucosamine 6-phosphate  (cytosol)
   Genes: g.207204.CDS.407

8. Stearoyl-glycerol-3-phosphate O-acyltransferase (SGAT)
   Glycerol 3-phosphate + Stearoyl-CoA (n-C18:0CoA) => 1-octadecanoyl-sn-glycerol 3-phosphate + CoA  (cytosol)
   Genes: (g.207204.CDS.1847 or g.207204.CDS.384) or (g.207204.CDS.3765 and g.207204.CDS.2953)

9. Tetradecanoyl-CoA(myristoyl)-glycerol-3-phosphate O-acyltransferase (TDG3PACT)
   Glycerol 3-phosphate + Tetradecanoyl-CoA (n-C14:0CoA) <=> 1-tetradecanoyl-sn-glycerol 3-phosphate + CoA  (cytosol)
   Genes: (g.207204.CDS.1847 or g.207204.CDS.384) or (g.207204.CDS.3765 and g.207204.CDS.2953)

10. DTDP-4-Dehydrorhamnose 3, 5-Epimerase (TDPDRE), EC 5.1.3.13
   dTDP-4-dehydro-6-deoxy-alpha-D-glucose(2-) => dTDP-4-dehydro-6-deoxy-L-mannose(2-)  (cytosol)
   Genes: g.207204.CDS.1830

11. UDP-N-acetylenolpyruvoylglucosamine reductase (UAPGR), EC 1.3.1.98
   H+ + NADPH + UDP-N-acetyl-3-O-(1-carboxyvinyl)-D-glucosamine => NADP+ + UDP-N-acetylmuramate  (cytosol)
   Genes: g.207204.CDS.1225

12. UDP-N-acetylmuramoyl-L-alanine synthetase (UAMAS), EC 6.3.2.8
   L-alanine + ATP + UDP-N-acetylmuramate => ADP + H+ + phosphate + UDP-N-acetylmuramoyl-L-alanine  (cytosol)
   Genes: g.207204.CDS.1128

13. UDP-N-acetylmuramoyl-L-alanyl-D-glutamate synthetase (UAMAGS), EC 6.3.2.9
   ATP + D-Glutamate + UDP-N-acetylmuramoyl-L-alanine => ADP + H+ + phosphate + UDP-N-acetylmuramoyl-L-alanyl-D-glutamate  (cytosol)
   Genes: g.207204.CDS.1938

14. UDP-N-acetylmuramoyl-L-alanyl-D-glutamyl-meso-2,6-diaminopimelate synthetase (UAAGDS), EC 6.3.2.13
   meso-2,6-Diaminoheptanedioate + ATP + UDP-N-acetylmuramoyl-L-alanyl-D-glutamate => ADP + H+ + phosphate + UDP-N-acetylmuramoyl-L-alanyl-D-gamma-glutamyl-meso-2,6-diaminopimelate  (cytosol)
   Genes: g.207204.CDS.1594

15. UDP-N-acetylmuramoyl-L-alanyl-D-glutamyl-meso-2,6-diaminopimeloyl-D-alanyl-D-alanine synthetase (UGMDDS), EC 6.3.2.10
   D-Alanyl-D-alanine + ATP + UDP-N-acetylmuramoyl-L-alanyl-D-gamma-glutamyl-meso-2,6-diaminopimelate => ADP + H+ + phosphate + UDP-N-acetylmuramoyl-L-alanyl-D-glutamyl-meso-2,6-diaminopimeloyl-D-alanyl-D-alanine  (cytosol)
   Genes: g.207204.CDS.1256

16. phospho-N-acetylmuramoyl-pentapeptide-transferase (meso-2,6-diaminopimelate) (PAPPT3), EC 2.7.8.13
   Undecaprenyl phosphate + UDP-N-acetylmuramoyl-L-alanyl-D-glutamyl-meso-2,6-diaminopimeloyl-D-alanyl-D-alanine => Undecaprenyl-diphospho-N-acetylmuramoyl-L-alanyl-D-glutamyl-meso-2,6-diaminopimeloyl-D-alanyl-D-alanine + UMP  (cytosol)
   Genes: g.207204.CDS.1517

17. UDP-N-acetylglucosamine-N-acetylmuramyl-(pentapeptide)pyrophosphoryl-undecaprenol N-acetylglucosamine transferase (UAGPT3), EC 2.4.1.227
   UDP-N-acetyl-alpha-D-glucosamine(2-) + Undecaprenyl-diphospho-N-acetylmuramoyl-L-alanyl-D-glutamyl-meso-2,6-diaminopimeloyl-D-alanyl-D-alanine => H+ + Undecaprenyl-diphospho-N-acetylmuramoyl-(N-acetylglucosamine)-L-ala-D-glu-meso-2,6-diaminopimeloyl-D-ala-D-ala + UDP  (cytosol)
   Genes: g.207204.CDS.1022

18. glutamine synthetase (uaagmda) (GLNSP3), EC 6.3.1.2
   ATP + Ammonium + Undecaprenyl-diphospho-N-acetylmuramoyl-(N-acetylglucosamine)-L-ala-D-glu-meso-2,6-diaminopimeloyl-D-ala-D-ala => ADP + H+ + phosphate + Undecaprenyl-diphospho-N-acetylmuramoyl-(N-acetylglucosamine)-L-alanyl-D-glutaminyl-meso-2,6-diaminopimeloyl-D-alanyl-D-alanine  (cytosol)
   Genes: g.207204.CDS.1589

19. Peptidoglycan subunit synthesis (PEPGLY)
   Peptidoglycan polymer (n-1 subunits) + H+ + Undecaprenyl-diphospho-N-acetylmuramoyl-(N-acetylglucosamine)-L-ala-D-glu-meso-2,6-diaminopimeloyl-D-ala-D-ala => Peptidoglycan polymer (n subunits) + CO2 + Undecaprenyl diphosphate  (cytosol)
   Genes: g.207204.CDS.1606 or g.207204.CDS.591 or g.207204.CDS.2000

20. undecaprenyl-diphosphatase (UDCPDP)
   H2O + Undecaprenyl diphosphate => H+ + phosphate + Undecaprenyl phosphate  (cytosol)
   Genes: g.207204.CDS.1618

21. phospho-N-acetylmuramoyl-pentapeptide-transferase (gamma-glutamate) (PAPPT2), EC 2.7.8.13
   UDP-N-acetylmuramoyl-L-alanyl-gamma-D-glutamyl-L-lysyl-D-alanyl-D-alanine + Undecaprenyl phosphate => Undecaprenyl-diphospho-N-acetylmuramoyl-L-alanyl-gamma-D-glutamyl-L-lysyl-D-alanyl-D-alanine + UMP  (cytosol)
   Genes: g.207204.CDS.1517

22. UDP-N-acetylglucosamine-N-acetylmuramyl-(pentapeptide)pyrophosphoryl-undecaprenol N-acetylglucosamine transferase (UAGPT2), EC 2.4.1.227
   Undecaprenyl-diphospho-N-acetylmuramoyl-L-alanyl-gamma-D-glutamyl-L-lysyl-D-alanyl-D-alanine + UDP-N-acetyl-alpha-D-glucosamine(2-) => H+ + Undecaprenyl-diphospho-N-acetylmuramoyl-(N-acetylglucosamine)-L-alanyl-gamma-D-glutamyl-L-lysyl-D-alanyl-D-alanine + UDP  (cytosol)
   Genes: g.207204.CDS.1022

23. glutamine synthetase (uaaGgla) (GLNSP2), EC 6.3.1.2, 6.3.5.-
   ATP + Ammonium + Undecaprenyl-diphospho-N-acetylmuramoyl-(N-acetylglucosamine)-L-alanyl-gamma-D-glutamyl-L-lysyl-D-alanyl-D-alanine => ADP + H+ + phosphate + Undecaprenyl-diphospho-N-acetylmuramoyl-(N-acetylglucosamine)-L-alanyl-D-isoglutaminyl-L-lysyl-D-alanyl-D-alanine  (cytosol)
   Genes: g.207204.CDS.1589

24. Undecaprenyl diphosphate synthase (UDCPDPS), EC 2.5.1, 2.5.1.31, 2.5.1.
   Farnesyl diphosphate + 8 Isopentenyl diphosphate => 8 Diphosphate + Undecaprenyl diphosphate  (cytosol)
   Genes: unknown gene

25. URFGTT, EC 2.1.1.163, 2.1.1.201
   2-Octaprenyl-6-methoxy-1,4-benzoquinone + S-Adenosyl-L-methionine => 2-Octaprenyl-3-methyl-6-methoxy-1,4-benzoquinone + S-Adenosyl-L-homocysteine + H+  (cytosol)
   Genes: g.207204.CDS.1317